Inositol phosphate metabolism in Streptococcus mutans
Subsystem of 1309.331 (emmamglass/Bacterial_Pathogens_GENRE_Database), a genome-scale metabolic model of Streptococcus mutans. It holds 5 reactions and 2 genes.
The model file names no subsystems; reactions are grouped by the subsystem or pathway that their identifiers have in BiGG, VMH, KEGG or MetaCyc, so a group may be only a fragment of its pathway.
Gene identifiers with a prefix, such as acit:HPK19_15385, appear to be sequence matches in KEGG and can belong to other species.

1. scyllo-inositol:NADP+ oxidoreductase, EC 1.1.1.-, 1.1.1.371
   scyllo-Inositol + NADP ⇌ 2-Inosose + NADPH + H+  (cytosol)
   Genes: acit:HPK19_15385

2. 1D-myo-Inositol 4-phosphate phosphohydrolase, EC 3.1.3.25
   Inositol 4-phosphate + H2O → Phosphate + L-Inositol  (cytosol)
   Genes: smj:SMULJ23_0900

3. CDPdiacylglycerol:myo-inositol 3-phosphatidyltransferase, EC 2.7.8.11
   L-Inositol + CDP-diacylglycerol ⇌ 1-Phosphatidyl-myo-inositol + CMP + H+  (cytosol)

4. 1-Phosphatidyl-D-myo-inositol inositolphosphohydrolase, EC 3.1.4.3, 4.6.1.13
   H2O + 1-Phosphatidyl-myo-inositol ⇌ H+ + Inositol 1-phosphate + 1,2-Diacyl-sn-glycerol  (cytosol)

5. 1D-myo-Inositol 1-phosphate phosphohydrolase, EC 3.1.3.25
   Inositol 1-phosphate + H2O → L-Inositol + Phosphate  (cytosol)
   Genes: smj:SMULJ23_0900

Genes: acit:HPK19_15385, smj:SMULJ23_0900